One subsystem of AGORA2 Eubacterium rectale ERR2221160, a genome-scale metabolic model of Eubacterium rectale ERR2221160, version 2.01: 4 reactions and 3 genes.

1. Adenine Phosphoribosyltransferase, EC 2.4.2.7, 2.4.2.8
   Adenine + 5-Phospho-alpha-D-ribose 1-diphosphate => AMP + Diphosphate  (cytosol)
   Genes: ERR2221160.contigs.RAST.CDS.1012

2. Guanine Phosphoribosyltransferase, EC 2.4.2.22, 2.4.2.7, 2.4.2.8
   Guanine + 5-Phospho-alpha-D-ribose 1-diphosphate => GMP + Diphosphate  (cytosol)
   Genes: ERR2221160.contigs.RAST.CDS.844

3. Hypoxanthine Phosphoribosyltransferase (Hypoxanthine), EC 2.4.2.8
   Hypoxanthine + 5-Phospho-alpha-D-ribose 1-diphosphate => IMP + Diphosphate  (cytosol)
   Genes: ERR2221160.contigs.RAST.CDS.844

4. uracil phosphoribosyltransferase, EC 2.4.2.9
   5-Phospho-alpha-D-ribose 1-diphosphate + uracil => Diphosphate + UMP  (cytosol)
   Genes: ERR2221160.contigs.RAST.CDS.670 and unknown gene

Subsystem: Nucleotide salvage pathway